One subsystem of ah1.chip5.200301_constrained (YahyaFarooqi/AntiGEM), a genome-scale metabolic model of Bacillus subtilis subsp. subtilis str. 168: 6 reactions and 6 genes.
The model file names no subsystems; reactions are grouped by the subsystem or pathway that their identifiers have in BiGG, VMH, KEGG or MetaCyc, so a group may be only a fragment of its pathway.

- H2O + L-Histidinol phosphate => L-Histidinol + Phosphate in the cytosol. Histidinol-phosphatase (EC 3.1.3.15), encoded by hisK.
- H2O + L-Histidinol + 2 NAD+ => 3 H+ + L-Histidine + 2 NADH in the cytosol. Histidinol dehydrogenase (EC 1.1.1.23), encoded by hisD.
- 1-(5-Phosphoribosyl)-5-[(5-phosphoribosylamino)methylideneamino]imidazole-4-carboxamide => 5-[(5-phospho-1-deoxyribulos-1-ylamino)methylideneamino]-1-(5-phosphoribosyl)imidazole-4-carboxamide in the cytosol. 1-(5-phosphoribosyl)-5-[(5-phosphoribosylamino)methylideneamino)imidazole-4-carboxamide isomerase (EC 5.3.1.16), encoded by hisA.
- ATP + Alpha-D-Ribose 5-phosphate => AMP + H+ + 5-Phospho-alpha-D-ribose 1-diphosphate in the cytosol. Phosphoribosylpyrophosphate synthetase (EC 2.7.6.1), encoded by prs.
- ATP + 5-Phospho-alpha-D-ribose 1-diphosphate => Diphosphate + 1-(5-Phosphoribosyl)-ATP in the cytosol. ATP phosphoribosyltransferase (EC 2.4.2.17), encoded by hisG.
- H2O + 1-(5-Phosphoribosyl)-ATP => H+ + Diphosphate + 1-(5-Phosphoribosyl)-AMP in the cytosol. Phosphoribosyl-ATP pyrophosphatase (EC 3.6.1.31), encoded by hisIE.

Subsystem: Histidine metabolism